Cyanoamino acid metabolism in Rickettsia canadensis (strain McKiel)
Subsystem of Path2Models BMID000000141533, a genome-scale metabolic model of Rickettsia canadensis (strain McKiel). It holds 6 reactions and 2 genes.
The model assigns no subsystems; reactions are grouped by the KEGG pathway of their KEGG reaction, so a group may be only a fragment of its pathway. Arrows are two-way because the pipeline did not curate directions.

1. 5,10-Methylenetetrahydrofolate:glycine hydroxymethyltransferase, EC 2.1.2.1
   (6R)-5,10-methylenetetrahydrofolate + H2O + glycine <-> L-serine + (6S)-5,6,7,8-tetrahydrofolate  (intracellular)
   Genes: A1E_04775

2. RXN-5341.c, EC 3.2.1.21
   H2O + linamarin <-> beta-D-glucose + 2-hydroxy-2-methylpropanenitrile  (intracellular)
   Genes: A1E_04685

3. RXN-9674.c, EC 3.2.1.21
   beta-D-glucose + (2R)-2-hydroxy-2-methylbutanenitrile <-> lotaustralin + H2O  (intracellular)
   Genes: A1E_04685

4. RXN-9588.c, EC 3.2.1.-, 3.2.1.21
   H2O + dhurrin <-> beta-D-glucose + (S)-4-hydroxymandelonitrile  (intracellular)
   Genes: A1E_04685

5. amygdalin beta-glucosidase, EC 3.2.1.117, 3.2.1.21
   H2O + (R)-amygdalin <-> (R)-prunasin + D-glucopyranose  (intracellular)
   Genes: A1E_04685

6. (R)-Prunasin beta-D-glucohydrolase, EC 3.2.1.118, 3.2.1.21
   H2O + (R)-prunasin <-> mandelonitrile + D-glucopyranose  (intracellular)
   Genes: A1E_04685

Genes: A1E_04775, A1E_04685